Pathway: Cobalamin transport and metabolism - Xanthomonas oryzae pv. oryzae KACC 10331
KEGG pathway xoo04980
Organism: Xanthomonas oryzae pv. oryzae KACC 10331 (Prokaryotes > Bacteria > other Gammaproteobacteria > Xanthomonas)
Projected from a reference pathway through KEGG orthologs, so not all of it need apply to this organism.
Class: Organismal Systems > Digestive system

## Interactions and regulation (reference wiring, genes placed by orthology)
XOO3743 [MMAB] activates Cob(II)alamin by binding.

## Genes
XOO3743: conserved hypothetical protein [K00798; EC 2.5.1.17]
metH2 (XOO2073): 5-methyltetrahydrofolate-homocysteine methyltransferase [K00548; EC 2.1.1.13]
metH (XOO2074): 5-methyltetrahydrofolate-homocysteine methyl transferase [K00548; EC 2.1.1.13]
